De Novo Triacylglycerol Biosynthesis TG(8:0/i-16:0/10:0) (PW147627)

Organism: Mus musculus
Category: Metabolic
Propagated by homology from PW038536

Summary:
A triglyceride (TG, triacylglycerol, TAG, or triacylglyceride) is an ester derived from glycerol and three fatty acids. Triglycerides are the main constituents of body fat in humans and other animals, as well as vegetable fat. They are also present in the blood to enable the bidirectional transference of adipose fat and blood glucose from the liver, and are a major component of human skin oils. (Wikipedia) De novo biosynthesis of triglycerides is also known as the phosphatidic acid pathway, and it is mainly associated with the liver and adipose tissue. All membrane-localized enzymes are coloured dark green in the image. First, dihydroxyacetone phosphate (or glycerone phosphate) from glycolysis is used by the cytosolic enzyme glycerol-3-phosphate dehydrogenase [NAD(+)] to synthesize sn-glycerol 3-phosphate. Second, the mitochondrial outer membrane enzyme glycerol-3-phosphate acyltransferase esterifies an acyl-group to the sn-1 position of sn-glycerol 3-phosphate to form 1-acyl-sn-glycerol 3-phosphate (lysophosphatidic acid or LPA). The next three steps are localized to the endoplasmic reticulum membrane. The enzyme 1-acyl-sn-glycerol-3-phosphate acyltransferase converts LPA into phosphatidic acid (1,2-diacyl-sn-glycerol 3-phosphate) by esterifying an acyl-group to the sn-2 position of the glycerol backbone. Next, magnesium-dependent phosphatidate phosphatase catalyzes the conversion of phosphatidic acid into diacylglycerol. Last, the enzyme diacylglycerol O-acyltransferase synthesizes triacylglycerol from diacylglycerol and a fatty acyl-CoA.

Reactions among these elements:
1. Dihydroxyacetone phosphate + NADH => Glycerol 3-phosphate + NAD; catalyst: Glycerol-3-phosphate dehydrogenase [NAD(+)], cytoplasmic (Gpd1)
2. Octanoyl-CoA + Glycerol 3-phosphate => Coenzyme A + LysoPA(8:0/0:0); catalyst: Glycerol-3-phosphate acyltransferase (Gpam)
3. LysoPA(8:0/0:0) + Isohexadecanoyl-CoA => Coenzyme A + PA(8:0/i-16:0); catalyst: 1-Acyl-sn-glycerol-3-phosphate acyltransferase (Agpat2)
4. PA(8:0/i-16:0) + Water => DG(8:0/i-16:0/0:0) + Phosphate; catalyst: Phosphatidate phosphatase (Lpin1)
5. DG(8:0/i-16:0/0:0) + Decanoyl-CoA => TG(8:0/i-16:0/10:0) + Coenzyme A; catalyst: Diacylglycerol O-acyltransferase

Proteins:
Glycerol-3-phosphate dehydrogenase [NAD(+)], cytoplasmic (Gpd1, P13707)

Metabolites:
Coenzyme A; Decanoyl-CoA; DG(8:0/i-16:0/0:0); Dihydroxyacetone phosphate; Glycerol 3-phosphate; Hydrogen Ion; Isohexadecanoyl-CoA; LysoPA(8:0/0:0); NAD; NADH; Octanoyl-CoA; PA(8:0/i-16:0); Phosphate; TG(8:0/i-16:0/10:0); Water